One subsystem of blankName (saracardoso/Metabolic_Models), a genome-scale metabolic model of Homo sapiens: 29 reactions and 29 genes.

1. MAR04351, EC 5.3.1.6
   ribose-5-phosphate <=> ribulose-5-phosphate  (endoplasmic reticulum)
   Genes: RPIA
   Evidence: PMID 14690456, 14988808, 15234337, 2843500

2. MAR04354, EC 5.4.2.2, 5.4.2.7
   ribose-1-phosphate <=> ribose-5-phosphate  (cytosol)
   Genes: PGM1 or PGM2
   Evidence: PMID 14953458, 3023765, 5769188, 8050998

3. MAR04052, EC 2.7.6.1
   ATP + ribose-5-phosphate => AMP + H+ + PRPP  (cytosol)
   Genes: PRPS2 or PRPS1 or PRPS1L1
   Evidence: PMID 11101685, 7572345 Closed in the default model.

4. MAR04350, EC 2.7.1.15
   ADP + H+ + ribose-5-phosphate <=> ATP + ribose  (cytosol)
   Genes: BABAM2 or RBKS
   Evidence: PMID 13295274, 17618002

5. MAR04841, EC 1.2.1.5
   H+ + NADH + ribose <=> NAD+ + ribitol  (cytosol)
   Genes: ALDH3B1 or ALDH3A1 or ALDH3B2 or ALDH1A3
   Evidence: PMID 15234337

6. MAR04352, EC 5.3.1.6
   ribose-5-phosphate <=> ribulose-5-phosphate  (cytosol)
   Genes: RPIA
   Evidence: PMID 14690456, 14988808, 15234337, 2843500

7. Ribulose 5-Phosphate 3-Epimerase, EC 5.1.3.1
   2 ribulose-5-phosphate <=> 2 D-xylulose-5-phosphate  (cytosol)
   Genes: RPE
   Evidence: PMID 4382012, 13575411

8. MAR04404, EC 2.2.1.1
   D-xylulose-5-phosphate + erythrose-4-phosphate <=> fructose-6-phosphate + GAP  (cytosol)
   Genes: TKTL1 or TKTL2 or TKT
   Evidence: PMID 234468, 2495942, 2843500, 3089282, 5141430, 7115375, 7154948, 9924800

9. MAR04565, EC 2.2.1.2
   GAP + sedoheptulose-7-phosphate <=> erythrose-4-phosphate + fructose-6-phosphate  (cytosol)
   Genes: TALDO1
   Evidence: PMID 8549825

10. MAR04501, EC 2.2.1.1
   D-xylulose-5-phosphate + ribose-5-phosphate <=> GAP + sedoheptulose-7-phosphate  (cytosol)
   Genes: TKTL1 or TKTL2 or TKT
   Evidence: PMID 13385248, 2495942

11. MAR04477, EC 5.1.3.1
   D-xylulose-5-phosphate => ribulose-5-phosphate  (cytosol)
   Genes: RPE or RPEL1
   Evidence: PMID 15234337, 234468, 2843500 Closed in the default model.

12. MAR04567, EC 2.7.1.11
   ADP + H+ + sedoheptulose-1,7-bisphosphate => ATP + sedoheptulose-7-phosphate  (cytosol)
   Genes: PFKP or PFKL or PFKM
   Evidence: PMID 4084320, 4272358 Closed in the default model.

13. MAR04568, EC 2.7.1.11
   H+ + sedoheptulose-1,7-bisphosphate + UDP => sedoheptulose-7-phosphate + UTP  (cytosol)
   Genes: PFKP or PFKL or PFKM
   Evidence: PMID 11945275 Closed in the default model.

14. MAR04710, EC 5.4.2.7
   2-deoxy-D-ribose-1-phosphate => 2-deoxy-D-ribose-5-phosphate  (cytosol)
   Genes: PGM2 or ST20
   Evidence: PMID 3023765 Closed in the default model.

15. MAR04398, EC 4.1.2.4
   2-deoxy-D-ribose-5-phosphate => acetaldehyde + GAP  (cytosol)
   Genes: DERA
   Evidence: PMID 4989681, 9226884 Closed in the default model.

16. MAR08074, EC 2.7.1.15
   ATP + deoxyribose => 2-deoxy-D-ribose-5-phosphate + ADP + H+  (cytosol)
   Genes: BABAM2 or RBKS Closed in the default model.

17. L-Arabinitol 4-Dehydrogenase, EC 3.1.1.4
   NAD+ + D-Arabitol <=> H+ + L-xylulose + NADH  (cytosol)
   Evidence: PMID 16435225

18. Hydrolysis of Glycylphenylalanine
   H2O + Glycyl-Phenylalanine => glycine + phenylalanine  (cytosol) Closed in the default model.

19. MAR04304, EC 1.1.1.49
   glucose-6-phosphate + NADP+ => glucono-1,5-lactone-6-phosphate + H+ + NADPH  (endoplasmic reticulum)
   Genes: G6PD
   Evidence: PMID 15774558, 16756494, 2753047, 4169027

20. MAR04623, EC 3.1.1.31
   glucono-1,5-lactone-6-phosphate + H2O => 6-phospho-D-gluconate + H+  (endoplasmic reticulum)
   Genes: H6PD or PGLS
   Evidence: PMID 3858849, 3932573, 6852020, 971315 Closed in the default model.

21. MAR04473, EC 1.1.1.44
   6-phospho-D-gluconate + NADP+ => CO2 + NADPH + ribulose-5-phosphate  (endoplasmic reticulum)
   Genes: PGD
   Evidence: PMID 12398160, 1504088, 15558954, 16756494, 2753047, 3943305, 6212636, 7194116, 7225115, 7623792 Closed in the default model.

22. MAR08653, EC 3.1.1.31
   glucono-1,5-lactone-6-phosphate + H+ + NADH <=> glucose-6-phosphate + NAD+  (endoplasmic reticulum)
   Genes: H6PD or PGLS

23. MAR04306, EC 1.1.1.49
   glucono-1,5-lactone-6-phosphate + H+ + NADPH <=> glucose-6-phosphate + NADP+  (cytosol)
   Genes: G6PD
   Evidence: PMID 15774558, 16756494, 2753047, 4169027

24. Glucose 6-Phosphate Dehydrogenase
   3 glucose-6-phosphate + 3 NADP+ => 3 glucono-1,5-lactone-6-phosphate + 3 H+ + 3 NADPH  (cytosol)
   Genes: G6PD
   Evidence: PMID 4382012, 13575411

25. MAR04625, EC 3.1.1.31
   glucono-1,5-lactone-6-phosphate + H2O => 6-phospho-D-gluconate + H+  (cytosol)
   Genes: H6PD or PGLS
   Evidence: PMID 3858849, 3932573, 6852020, 971315 Closed in the default model.

26. MAR04474, EC 1.1.1.44
   6-phospho-D-gluconate + NADP+ => CO2 + NADPH + ribulose-5-phosphate  (cytosol)
   Genes: PGD
   Evidence: PMID 12398160, 1504088, 15558954, 16756494, 2753047, 3943305, 6212636, 7194116, 7225115, 7623792 Closed in the default model.

27. MAR04476, EC 2.3.1.57
   6-phospho-D-gluconate + ADP + H+ <=> ATP + D-gluconic acid  (cytosol)
   Genes: SAT1 or SAT2
   Evidence: PMID 10978316

28. Phosphogluconate Dehydrogenase, EC 1.1.1.44
   3 6-phospho-D-gluconate + 3 NADP+ => 3 CO2 + 3 NADPH + 3 ribulose-5-phosphate  (cytosol)
   Genes: PGD
   Evidence: PMID 4382012, 13575411

29. 6-Phosphogluconolactonase, EC 3.1.1.31
   3 glucono-1,5-lactone-6-phosphate + 3 H2O => 3 6-phospho-D-gluconate + 3 H+  (cytosol)
   Genes: PGLS
   Evidence: PMID 4382012, 13575411

Subsystem: Pentose phosphate pathway